Pathway: Glycolysis / Gluconeogenesis - Alcaligenes sp. SDU_A2
KEGG pathway alcs00010
Organism: Alcaligenes sp. SDU_A2 (Prokaryotes > Bacteria > Betaproteobacteria > Alcaligenes)
The steps and any description are KEGG's general ones. This genome's genes are matched to them by orthology.
Only part of this genome's gene assignments is listed here.
Class: Metabolism > Carbohydrate metabolism

Glycolysis is the process of converting glucose into pyruvate and generating small amounts of ATP (energy) and NADH (reducing power). It is a central pathway that produces important precursor metabolites: six-carbon compounds of glucose-6P and fructose-6P and three-carbon compounds of glycerone-P, glyceraldehyde-3P, glycerate-3P, phosphoenolpyruvate, and pyruvate. Acetyl-CoA, another important precursor metabolite, is produced by oxidative decarboxylation of pyruvate. When the enzyme genes of this pathway are examined in completely sequenced genomes, the reaction steps of three-carbon compounds from glycerone-P to pyruvate form a conserved core module, which is found in almost all organisms and which sometimes contains operon structures in bacterial genomes. Gluconeogenesis is a synthesis pathway of glucose from noncarbohydrate precursors. It is essentially a reversal of glycolysis with minor variations of alternative paths.

Reactions:
* 3-Phospho-D-glycerate <=> 2-Phospho-D-glycerate. 2-Phospho-D-glycerate <=> 3-Phospho-D-glycerate (R01518, EC 5.4.2.11). Catalysed by 2,3-bisphosphoglycerate-dependent phosphoglycerate mutase: gpmA (AADW57_15880).
* Phosphoenolpyruvate => Pyruvate. ATP + Pyruvate <=> ADP + Phosphoenolpyruvate (R00200, EC 2.7.1.40). Catalysed by pyruvate kinase: pyk (AADW57_15040).
* Pyruvate + Thiamin diphosphate => 2-(alpha-Hydroxyethyl)thiamine diphosphate. Pyruvate + Thiamin diphosphate <=> 2-(alpha-Hydroxyethyl)thiamine diphosphate + CO2 (R00014, EC 1.2.4.1). Catalysed by pyruvate dehydrogenase E1 component: aceE (AADW57_08475).
* 2-(alpha-Hydroxyethyl)thiamine diphosphate + Enzyme N6-(lipoyl)lysine <=> [Dihydrolipoyllysine-residue acetyltransferase] S-acetyldihydrolipoyllysine + Thiamin diphosphate (R03270, EC 1.2.4.1). Catalysed by pyruvate dehydrogenase E1 component: aceE.
* Enzyme N6-(dihydrolipoyl)lysine <=> Enzyme N6-(lipoyl)lysine. Enzyme N6-(dihydrolipoyl)lysine + NAD+ <=> Enzyme N6-(lipoyl)lysine + NADH + H+ (R07618, EC 1.8.1.4). Catalysed by dihydrolipoyl dehydrogenase: lpdA (AADW57_08485), lpdA (AADW57_12425).
